De Novo Triacylglycerol Biosynthesis TG(16:1(9Z)/15:0/20:3(8Z,11Z,14Z)) (SMP0032842, PW033742)

Organism: Homo sapiens
Category: Metabolic

Summary:
A triglyceride (TG, triacylglycerol, TAG, or triacylglyceride) is an ester derived from glycerol and three fatty acids. Triglycerides are the main constituents of body fat in humans and other animals, as well as vegetable fat. They are also present in the blood to enable the bidirectional transference of adipose fat and blood glucose from the liver, and are a major component of human skin oils. (Wikipedia) De novo biosynthesis of triglycerides is also known as the phosphatidic acid pathway, and it is mainly associated with the liver and adipose tissue. All membrane-localized enzymes are coloured dark green in the image. First, dihydroxyacetone phosphate (or glycerone phosphate) from glycolysis is used by the cytosolic enzyme glycerol-3-phosphate dehydrogenase [NAD(+)] to synthesize sn-glycerol 3-phosphate. Second, the mitochondrial outer membrane enzyme glycerol-3-phosphate acyltransferase esterifies an acyl-group to the sn-1 position of sn-glycerol 3-phosphate to form 1-acyl-sn-glycerol 3-phosphate (lysophosphatidic acid or LPA). The next three steps are localized to the endoplasmic reticulum membrane. The enzyme 1-acyl-sn-glycerol-3-phosphate acyltransferase converts LPA into phosphatidic acid (1,2-diacyl-sn-glycerol 3-phosphate) by esterifying an acyl-group to the sn-2 position of the glycerol backbone. Next, magnesium-dependent phosphatidate phosphatase catalyzes the conversion of phosphatidic acid into diacylglycerol. Last, the enzyme diacylglycerol O-acyltransferase synthesizes triacylglycerol from diacylglycerol and a fatty acyl-CoA.

Proteins:
Glycerol-3-phosphate acyltransferase 1, mitochondrial (GPAM, Q9HCL2); Glycerol-3-phosphate dehydrogenase [NAD(+)], cytoplasmic (GPD1, P21695); 1-acyl-sn-glycerol-3-phosphate acyltransferase alpha (AGPAT1, Q99943); Diacylglycerol O-acyltransferase 1 (DGAT1, O75907); Phosphatidate phosphatase LPIN1 (LPIN1, Q14693)

Metabolites:
Coenzyme A; DG(16:1(9Z)/15:0/0:0); Dihomo-gamma-Linolenoyl-CoA; Dihydroxyacetone phosphate; Glycerol 3-phosphate; Hydrogen Ion; LPA(16:1(9Z)/0:0); NAD; NADH; PA(16:1(9Z)/15:0); Palmitoleyl-CoA; Pentadecanoyl-CoA; Phosphate; TG(16:1(9Z)/15:0/20:3(8Z,11Z,14Z)); Water

Reactions:
1. NADH + Dihydroxyacetone phosphate + Hydrogen Ion => NAD + Glycerol 3-phosphate; catalyst: Glycerol-3-phosphate dehydrogenase [NAD(+)], cytoplasmic (GPD1)
2. Palmitoleyl-CoA + Glycerol 3-phosphate => Coenzyme A + LPA(16:1(9Z)/0:0); catalyst: Glycerol-3-phosphate acyltransferase 1, mitochondrial (GPAM)
3. LPA(16:1(9Z)/0:0) + Pentadecanoyl-CoA => Coenzyme A + PA(16:1(9Z)/15:0); catalyst: 1-acyl-sn-glycerol-3-phosphate acyltransferase alpha (AGPAT1)
4. Water + PA(16:1(9Z)/15:0) => DG(16:1(9Z)/15:0/0:0) + Phosphate; catalyst: Phosphatidate phosphatase LPIN1 (LPIN1)
5. DG(16:1(9Z)/15:0/0:0) + Dihomo-gamma-Linolenoyl-CoA => Coenzyme A + TG(16:1(9Z)/15:0/20:3(8Z,11Z,14Z)); catalyst: Diacylglycerol O-acyltransferase 1 (DGAT1)

Linked pathways:
Glycolysis via Dihydroxyacetone phosphate

References:
PMID 18238778, PMID 21873652, PMID 16214399, PMID 8944226, PMID 24549054, PMID 7772607, PMID 14702039, PMID 17974005